A KEGG organism pathway
Organism: Salmonella enterica subsp. enterica serovar Pullorum (Prokaryotes > Bacteria > Enterobacteria > Salmonella)
Derived from the reference map by orthology, which does not show that the pathway is active here.

Reaction sequence 1
Step 1: Carbamoyl phosphate + L-Ornithine => L-Citrulline. Carbamoyl phosphate + L-Ornithine <=> Orthophosphate + L-Citrulline (R01398, EC 2.1.3.3). Catalysed by ornithine carbamoyltransferase: I137_21245, I137_21265.
Step 2: L-Citrulline + L-Aspartate => N-(L-Arginino)succinate. ATP + L-Citrulline + L-Aspartate <=> AMP + Diphosphate + N-(L-Arginino)succinate (R01954, EC 6.3.4.5). Catalysed by argininosuccinate synthase: I137_15735.
Step 3: N-(L-Arginino)succinate => L-Arginine + Fumarate. N-(L-Arginino)succinate <=> Fumarate + L-Arginine (R01086, EC 4.3.2.1). Catalysed by argininosuccinate lyase: I137_16985.

Reaction sequence 2 (genes listed for only part of it)
Step 1: L-Glutamate => N-Acetyl-L-glutamate. Acetyl-CoA + L-Glutamate <=> CoA + N-Acetyl-L-glutamate (R00259, EC 2.3.1.1). Catalysed by amino-acid N-acetyltransferase: I137_14270.
Step 2: N-Acetyl-L-glutamate => N-Acetyl-L-glutamate 5-phosphate. ATP + N-Acetyl-L-glutamate <=> ADP + N-Acetyl-L-glutamate 5-phosphate (R02649, EC 2.7.2.8). Catalysed by acetylglutamate kinase: I137_16990.
Step 3: N-Acetyl-L-glutamate 5-phosphate => N-Acetyl-L-glutamate 5-semialdehyde. N-Acetyl-L-glutamate 5-semialdehyde + Orthophosphate + NADP+ <=> N-Acetyl-L-glutamate 5-phosphate + NADPH + H+ (R03443, EC 1.2.1.38). Catalysed by N-acetyl-gamma-glutamyl-phosphate reductase: I137_16995.
Step 4: N-Acetyl-L-glutamate 5-semialdehyde => N-Acetylornithine. N-Acetylornithine + 2-Oxoglutarate <=> N-Acetyl-L-glutamate 5-semialdehyde + L-Glutamate (R02283, EC 2.6.1.11). Catalysed by acetylornithine/N-succinyldiaminopimelate aminotransferase: argD (I137_19670).
Step 5: N-Acetylornithine + Carbamoyl phosphate => N-Acetyl-L-citrulline. Reaction R07245. No gene is listed for this step.
Step 6: N-Acetyl-L-citrulline => L-Citrulline. Reaction R09107. No gene is listed for this step.
Step 7: L-Citrulline + L-Aspartate => N-(L-Arginino)succinate. Reaction R01954 (I137_15735), as in step 2 of reaction sequence 1.
Step 8: N-(L-Arginino)succinate => L-Arginine + Fumarate. Reaction R01086 (I137_16985), as in step 3 of reaction sequence 1.

Reaction sequence 3 (genes listed for only part of it)
Step 1: Ammonia => L-Glutamine. ATP + L-Glutamate + Ammonia <=> ADP + Orthophosphate + L-Glutamine (R00253, EC 6.3.1.2). Catalysed by glutamine synthetase: glnA (I137_17600).
Step 2: L-Glutamine => Carbamoyl phosphate. 2 ATP + L-Glutamine + HCO3- + H2O <=> 2 ADP + Orthophosphate + L-Glutamate + Carbamoyl phosphate (R00575, EC 6.3.5.5). Catalysed by carbamoyl-phosphate synthase small subunit: I137_00310.
Step 3: Carbamoyl phosphate => L-Citrulline. Reaction R01398 (I137_21245, I137_21265), as in step 1 of reaction sequence 1.
Step 4: L-Citrulline => N-(L-Arginino)succinate. Reaction R01954 (I137_15735), as in step 2 of reaction sequence 1.
Step 5: N-(L-Arginino)succinate => L-Arginine. Reaction R01086 (I137_16985), as in step 3 of reaction sequence 1.
Step 6: L-Arginine => CO2 + Ammonia. Reaction R13308. No gene is listed for this step.

Further reactions
L-Glutamate <=> Ammonia. L-Glutamate + NAD+ + H2O <=> 2-Oxoglutarate + Ammonia + NADH + H+ (R00243, EC 1.4.1.3). Catalysed by glutamate dehydrogenase (NAD(P)+): I137_07280.
Ammonia <=> Carbamoyl phosphate. ATP + Ammonia + HCO3- <=> ADP + Carbamoyl phosphate + H2O (R00150, EC 2.7.2.2). Catalysed by carbamate kinase: I137_11065, I137_21250.
L-Glutamate <=> Ammonia. L-Glutamate + NADP+ + H2O <=> 2-Oxoglutarate + Ammonia + NADPH + H+ (R00248, EC 1.4.1.3, 1.4.1.4). Catalysed by glutamate dehydrogenase (NAD(P)+): I137_07280; glutamate dehydrogenase (NADP+): I137_05120.
L-Arginine <=> L-Citrulline. L-Arginine + H2O <=> L-Citrulline + Ammonia (R00552, EC 3.5.3.6). Catalysed by arginine deiminase: I137_21255.
L-Glutamine => Ammonia. L-Glutamine + H2O <=> L-Glutamate + Ammonia (R00256, EC 3.5.1.2, 6.3.5.5). Catalysed by glutaminase: I137_06225; carbamoyl-phosphate synthase small subunit: I137_00310.
2-Oxoglutarate => L-Glutamate. L-Alanine + 2-Oxoglutarate <=> Pyruvate + L-Glutamate (R00258, EC 2.6.1.2). Catalysed by alanine-synthesizing transaminase: I137_02570.
2-Oxoglutarate => L-Glutamate. L-Aspartate + 2-Oxoglutarate <=> Oxaloacetate + L-Glutamate (R00355, EC 2.6.1.1). Catalysed by aspartate aminotransferase: I137_09135.

Name of this pathway: Arginine biosynthesis - Salmonella enterica subsp. enterica serovar Pullorum
KEGG pathway seep00220
Class: Metabolism > Amino acid metabolism

Modules complete in this genome
Arginine biosynthesis, ornithine => arginine (M00844)
